Fatty acid metabolism in an organism or community that the file does not name
Subsystem of test (arendma/Crekapp), a genome-scale metabolic model of an organism or community that the file does not name. It holds 100 reactions and 16 genes.

1. long-chain-fatty-acid-[acyl-carrier-protein] ligase (18:1(9Z)), EC 6.2.1.20
   acyl carrier protein + ATP + octadecenoate (18:1(9Z)) → AMP + H+ + cis-octadec-9-enoyl-[acyl-carrier protein] ((9Z)-n-C18:1) + Diphosphate  (chloroplast)
   Genes: Q6UKY5 and A0A2K3DQU5

2. long-chain-fatty-acid-[acyl-carrier-protein] ligase (14:0), EC 6.2.1.20
   acyl carrier protein + ATP + tetradecanoate (n-C14:0) → AMP + H+ + Myristoyl-ACP (n-C14:0ACP) + Diphosphate  (chloroplast)
   Genes: Q6UKY5 and A0A2K3DQU5

3. long-chain-fatty-acid-[acyl-carrier-protein] ligase (16:0), EC 6.2.1.20
   acyl carrier protein + ATP + Hexadecanoate (n-C16:0) → AMP + H+ + Palmitoyl-ACP (n-C16:0ACP) + Diphosphate  (chloroplast)
   Genes: Q6UKY5 and A0A2K3DQU5

4. long-chain-fatty-acid-[acyl-carrier-protein] ligase (16:1(9Z)), EC 6.2.1.20
   acyl carrier protein + ATP + Hexadecenoate (16:1(9Z)) → AMP + H+ + cis-hexadec-9-enoyl-[acyl-carrier protein] ((9Z)-n-C16:1) + Diphosphate  (chloroplast)
   Genes: Q6UKY5 and A0A2K3DQU5

5. long-chain-fatty-acid-[acyl-carrier-protein] ligase (18:1(11Z)), EC 6.2.1.20
   acyl carrier protein + ATP + octadecenoate (18:1(11Z)) → AMP + H+ + cis-octadec-11-enoyl-[acyl-carrier protein] ((11Z)-n-C18:1) + Diphosphate  (chloroplast)
   Genes: Q6UKY5 and A0A2K3DQU5

6. long-chain-fatty-acid-[acyl-carrier-protein] ligase (18:0), EC 6.2.1.20
   acyl carrier protein + ATP + octadecanoate (n-C18:0) → AMP + H+ + Octadecanoyl-ACP (n-C18:0ACP) + Diphosphate  (chloroplast)
   Genes: Q6UKY5 and A0A2K3DQU5

7. Palmitoyl-CoA:oxygen 2-oxidoreductase, EC 1.3.99.-, 1.3.3.6
   FAD + Palmitoyl-CoA (n-C16:0CoA) → FADH2 + trans-Hexadec-2-enoyl-CoA  (glyoxysome)
   Genes: A0A2K3CUM5 or A0A2K3CU56 or A0A2K3CS90 or A0A2K3DRX6 or A0A2K3DRY2 or A0A2K3D821 or A0A2K3CVE5

8. (S)-3-Hydroxyhexadecanoyl-CoA hydro-lyase, EC 4.2.1.17
   H2O + trans-Hexadec-2-enoyl-CoA → (S)-3-Hydroxyhexadecanoyl-CoA  (glyoxysome)
   Genes: A0A2K3DRF6

9. (S)-3-Hydroxyhexadecanoyl-CoA hydro-lyase (reversible), EC 4.2.1.17
   (S)-3-Hydroxyhexadecanoyl-CoA → H2O + trans-Hexadec-2-enoyl-CoA  (glyoxysome)
   Genes: A0A2K3DRF6

10. (S)-3-Hydroxyhexadecanoyl-CoA:NAD oxidoreductase (arm)
   (S)-3-Hydroxyhexadecanoyl-CoA + NAD+ → pmet_HACD7  (glyoxysome)
   Genes: A0A2K3CS97 or A0A2K3DRF6

11. (S)-3-Hydroxyhexadecanoyl-CoA:NAD oxidoreductase (No1)
   4.9017e-08 prot_A0A2K3CS97 [cytosol] + pmet_HACD7 [glyoxysome] → 3-Oxohexadecanoyl-CoA [glyoxysome] + H+ [glyoxysome] + NADH [glyoxysome]
   Genes: A0A2K3CS97

12. myristoyl-CoA:acetylCoA C-myristoyltransferase (No1)
   3-Oxohexadecanoyl-CoA [glyoxysome] + CoA [glyoxysome] + 1.8769e-05 prot_A8J6J6 [cytosol] → Acetyl-CoA [glyoxysome] + Tetradecanoyl-CoA (n-C14:0CoA) [glyoxysome]
   Genes: A8J6J6

13. Acetyl-CoA:acetyl-CoA C-acetyltransferase (reversible), EC 2.3.1.9
   2 Acetyl-CoA → Acetoacetyl-CoA + CoA  (glyoxysome)
   Genes: A0A2K3E3R4

14. Acetyl-CoA:acetyl-CoA C-acetyltransferase, EC 2.3.1.9
   Acetoacetyl-CoA + CoA → 2 Acetyl-CoA  (glyoxysome)
   Genes: A0A2K3E3R4

15. butanoyl-CoA:acetyl-CoA C-butanoyltransferase (reversible) (arm)
   Acetyl-CoA + Butanoyl-CoA → pmet_ACACT2_REV  (glyoxysome)
   Genes: A8J6J6 or A0A2K3E3R4

16. butanoyl-CoA:acetyl-CoA C-butanoyltransferase (reversible) (No1)
   0.00019841 prot_A8J6J6 [cytosol] + pmet_ACACT2_REV [glyoxysome] → 3-Oxohexanoyl-CoA [glyoxysome] + CoA [glyoxysome]
   Genes: A8J6J6

17. butanoyl-CoA:acetyl-CoA C-butanoyltransferase (arm)
   3-Oxohexanoyl-CoA + CoA → pmet_ACACT2  (glyoxysome)
   Genes: A8J6J6 or A0A2K3E3R4

18. butanoyl-CoA:acetyl-CoA C-butanoyltransferase (No1)
   1.8769e-05 prot_A8J6J6 [cytosol] + pmet_ACACT2 [glyoxysome] → Acetyl-CoA [glyoxysome] + Butanoyl-CoA [glyoxysome]
   Genes: A8J6J6

19. Hexanoyl-CoA:acetyl-CoA C-acyltransferase (reversible) (No1)
   Acetyl-CoA [glyoxysome] + Hexanoyl-CoA (n-C6:0CoA) [glyoxysome] + 0.00019841 prot_A8J6J6 [cytosol] → 3-Oxooctanoyl-CoA [glyoxysome] + CoA [glyoxysome]
   Genes: A8J6J6

20. Hexanoyl-CoA:acetyl-CoA C-acyltransferase (No1)
   3-Oxooctanoyl-CoA [glyoxysome] + CoA [glyoxysome] + 1.8769e-05 prot_A8J6J6 [cytosol] → Acetyl-CoA [glyoxysome] + Hexanoyl-CoA (n-C6:0CoA) [glyoxysome]
   Genes: A8J6J6

21. Octanoyl-CoA:acetyl-CoA C-acyltransferase (reversible) (No1)
   Acetyl-CoA [glyoxysome] + Octanoyl-CoA (n-C8:0CoA) [glyoxysome] + 0.00019841 prot_A8J6J6 [cytosol] → 3-Oxodecanoyl-CoA [glyoxysome] + CoA [glyoxysome]
   Genes: A8J6J6

22. Octanoyl-CoA:acetyl-CoA C-acyltransferase (No1)
   3-Oxodecanoyl-CoA [glyoxysome] + CoA [glyoxysome] + 1.8769e-05 prot_A8J6J6 [cytosol] → Acetyl-CoA [glyoxysome] + Octanoyl-CoA (n-C8:0CoA) [glyoxysome]
   Genes: A8J6J6

23. Decanoyl-CoA:acetyl-CoA C-acyltransferase (reversible) (No1)
   Acetyl-CoA [glyoxysome] + Decanoyl-CoA (n-C10:0CoA) [glyoxysome] + 0.00019841 prot_A8J6J6 [cytosol] → 3-Oxododecanoyl-CoA [glyoxysome] + CoA [glyoxysome]
   Genes: A8J6J6

24. Decanoyl-CoA:acetyl-CoA C-acyltransferase (No1)
   3-Oxododecanoyl-CoA [glyoxysome] + CoA [glyoxysome] + 1.8769e-05 prot_A8J6J6 [cytosol] → Acetyl-CoA [glyoxysome] + Decanoyl-CoA (n-C10:0CoA) [glyoxysome]
   Genes: A8J6J6

25. Lauroyl-CoA:acetyl-CoA C-acyltransferase (reversible) (No1)
   Acetyl-CoA [glyoxysome] + Dodecanoyl-CoA (n-C12:0CoA) [glyoxysome] + 0.00019841 prot_A8J6J6 [cytosol] → 3-Oxotetradecanoyl-CoA [glyoxysome] + CoA [glyoxysome]
   Genes: A8J6J6

26. Lauroyl-CoA:acetyl-CoA C-acyltransferase (No1)
   3-Oxotetradecanoyl-CoA [glyoxysome] + CoA [glyoxysome] + 1.8769e-05 prot_A8J6J6 [cytosol] → Acetyl-CoA [glyoxysome] + Dodecanoyl-CoA (n-C12:0CoA) [glyoxysome]
   Genes: A8J6J6

27. myristoyl-CoA:acetylCoA C-myristoyltransferase (reversible) (No1)
   Acetyl-CoA [glyoxysome] + Tetradecanoyl-CoA (n-C14:0CoA) [glyoxysome] + 0.00019841 prot_A8J6J6 [cytosol] → 3-Oxohexadecanoyl-CoA [glyoxysome] + CoA [glyoxysome]
   Genes: A8J6J6

28. (S)-3-Hydroxyhexadecanoyl-CoA:NAD oxidoreductase (reversible) (arm)
   3-Oxohexadecanoyl-CoA + H+ + NADH → pmet_HACD7_REV  (glyoxysome)
   Genes: A0A2K3CS97 or A0A2K3DRF6

29. (S)-3-Hydroxyhexadecanoyl-CoA:NAD oxidoreductase (reversible) (No1)
   4.9017e-08 prot_A0A2K3CS97 [cytosol] + pmet_HACD7_REV [glyoxysome] → (S)-3-Hydroxyhexadecanoyl-CoA [glyoxysome] + NAD+ [glyoxysome]
   Genes: A0A2K3CS97

30. (S)-3-Hydroxyhexadecanoyl-CoA:NAD oxidoreductase (reversible) (No2)
   4.9017e-08 prot_A0A2K3DRF6 [cytosol] + pmet_HACD7_REV [glyoxysome] → (S)-3-Hydroxyhexadecanoyl-CoA [glyoxysome] + NAD+ [glyoxysome]
   Genes: A0A2K3DRF6

31. Lauroyl-CoA:(acceptor) 2,3-oxidoreductase, EC 1.3.99.-, 1.3.3.6
   Dodecanoyl-CoA (n-C12:0CoA) + FAD → trans-Dodec-2-enoyl-CoA + FADH2  (glyoxysome)
   Genes: A0A2K3CUM5 or A0A2K3CU56 or A0A2K3CS90 or A0A2K3DRX6 or A0A2K3DRY2 or A0A2K3D821 or A0A2K3CVE5

32. (S)-3-Hydroxydodecanoyl-CoA hydro-lyase, EC 4.2.1.17
   trans-Dodec-2-enoyl-CoA + H2O → (S)-3-Hydroxydodecanoyl-CoA  (glyoxysome)
   Genes: A0A2K3DRF6

33. (S)-3-Hydroxydodecanoyl-CoA hydro-lyase (reversible), EC 4.2.1.17
   (S)-3-Hydroxydodecanoyl-CoA → trans-Dodec-2-enoyl-CoA + H2O  (glyoxysome)
   Genes: A0A2K3DRF6

34. (S)-3-hydroxydodecanoyl-CoA:NAD oxidoreductase (arm)
   (S)-3-Hydroxydodecanoyl-CoA + NAD+ → pmet_HACD5  (glyoxysome)
   Genes: A0A2K3CS97 or A0A2K3DRF6

35. (S)-3-hydroxydodecanoyl-CoA:NAD oxidoreductase (No1)
   4.9017e-08 prot_A0A2K3CS97 [cytosol] + pmet_HACD5 [glyoxysome] → 3-Oxododecanoyl-CoA [glyoxysome] + H+ [glyoxysome] + NADH [glyoxysome]
   Genes: A0A2K3CS97

36. (S)-3-hydroxydodecanoyl-CoA:NAD oxidoreductase (reversible) (arm)
   3-Oxododecanoyl-CoA + H+ + NADH → pmet_HACD5_REV  (glyoxysome)
   Genes: A0A2K3CS97 or A0A2K3DRF6

37. (S)-3-hydroxydodecanoyl-CoA:NAD oxidoreductase (reversible) (No1)
   4.9017e-08 prot_A0A2K3CS97 [cytosol] + pmet_HACD5_REV [glyoxysome] → (S)-3-Hydroxydodecanoyl-CoA [glyoxysome] + NAD+ [glyoxysome]
   Genes: A0A2K3CS97

38. (S)-3-hydroxydodecanoyl-CoA:NAD oxidoreductase (reversible) (No2)
   4.9017e-08 prot_A0A2K3DRF6 [cytosol] + pmet_HACD5_REV [glyoxysome] → (S)-3-Hydroxydodecanoyl-CoA [glyoxysome] + NAD+ [glyoxysome]
   Genes: A0A2K3DRF6

39. (S)-3-hydroxydodecanoyl-CoA:NAD oxidoreductase (No2)
   4.9017e-08 prot_A0A2K3DRF6 [cytosol] + pmet_HACD5 [glyoxysome] → 3-Oxododecanoyl-CoA [glyoxysome] + H+ [glyoxysome] + NADH [glyoxysome]
   Genes: A0A2K3DRF6

40. (S)-3-Hydroxytetradecanoyl-CoA:NAD oxidoreductase (reversible) (arm)
   3-Oxotetradecanoyl-CoA + H+ + NADH → pmet_HACD6_REV  (glyoxysome)
   Genes: A0A2K3CS97 or A0A2K3DRF6

41. (S)-3-Hydroxytetradecanoyl-CoA:NAD oxidoreductase (reversible) (No1)
   4.9017e-08 prot_A0A2K3CS97 [cytosol] + pmet_HACD6_REV [glyoxysome] → (S)-3-Hydroxytetradecanoyl-CoA [glyoxysome] + NAD+ [glyoxysome]
   Genes: A0A2K3CS97

42. (S)-3-Hydroxytetradecanoyl-CoA hydro-lyase (reversible), EC 4.2.1.17
   (S)-3-Hydroxytetradecanoyl-CoA → H2O + trans-Tetradec-2-enoyl-CoA  (glyoxysome)
   Genes: A0A2K3DRF6

43. (S)-3-Hydroxytetradecanoyl-CoA hydro-lyase, EC 4.2.1.17
   H2O + trans-Tetradec-2-enoyl-CoA → (S)-3-Hydroxytetradecanoyl-CoA  (glyoxysome)
   Genes: A0A2K3DRF6

44. (S)-3-Hydroxytetradecanoyl-CoA:NAD oxidoreductase (arm)
   (S)-3-Hydroxytetradecanoyl-CoA + NAD+ → pmet_HACD6  (glyoxysome)
   Genes: A0A2K3CS97 or A0A2K3DRF6

45. (S)-3-Hydroxytetradecanoyl-CoA:NAD oxidoreductase (No1)
   4.9017e-08 prot_A0A2K3CS97 [cytosol] + pmet_HACD6 [glyoxysome] → 3-Oxotetradecanoyl-CoA [glyoxysome] + H+ [glyoxysome] + NADH [glyoxysome]
   Genes: A0A2K3CS97

46. (S)-3-Hydroxytetradecanoyl-CoA:NAD oxidoreductase (No2)
   4.9017e-08 prot_A0A2K3DRF6 [cytosol] + pmet_HACD6 [glyoxysome] → 3-Oxotetradecanoyl-CoA [glyoxysome] + H+ [glyoxysome] + NADH [glyoxysome]
   Genes: A0A2K3DRF6

47. (S)-3-Hydroxytetradecanoyl-CoA:NAD oxidoreductase (reversible) (No2)
   4.9017e-08 prot_A0A2K3DRF6 [cytosol] + pmet_HACD6_REV [glyoxysome] → (S)-3-Hydroxytetradecanoyl-CoA [glyoxysome] + NAD+ [glyoxysome]
   Genes: A0A2K3DRF6

48. Decanoyl-CoA:(acceptor) 2,3-oxidoreductase, EC 1.3.99.-, 1.3.3.6
   Decanoyl-CoA (n-C10:0CoA) + FAD → trans-Dec-2-enoyl-CoA + FADH2  (glyoxysome)
   Genes: A0A2K3CUM5 or A0A2K3CU56 or A0A2K3CS90 or A0A2K3DRX6 or A0A2K3DRY2 or A0A2K3D821 or A0A2K3CVE5

49. (S)-Hydroxydecanoyl-CoA hydro-lyase, EC 4.2.1.17
   trans-Dec-2-enoyl-CoA + H2O → (S)-3-Hydroxydecanoyl-CoA  (glyoxysome)
   Genes: A0A2K3DRF6

50. (S)-Hydroxydecanoyl-CoA hydro-lyase (reversible), EC 4.2.1.17
   (S)-3-Hydroxydecanoyl-CoA → trans-Dec-2-enoyl-CoA + H2O  (glyoxysome)
   Genes: A0A2K3DRF6

51. (S)-hydroxydecanoyl-CoA:NAD oxidoreductase (arm)
   (S)-3-Hydroxydecanoyl-CoA + NAD+ → pmet_HACD4  (glyoxysome)
   Genes: A0A2K3CS97 or A0A2K3DRF6

52. (S)-hydroxydecanoyl-CoA:NAD oxidoreductase (No1)
   4.9017e-08 prot_A0A2K3CS97 [cytosol] + pmet_HACD4 [glyoxysome] → 3-Oxodecanoyl-CoA [glyoxysome] + H+ [glyoxysome] + NADH [glyoxysome]
   Genes: A0A2K3CS97

53. (S)-hydroxydecanoyl-CoA:NAD oxidoreductase (reversible) (arm)
   3-Oxodecanoyl-CoA + H+ + NADH → pmet_HACD4_REV  (glyoxysome)
   Genes: A0A2K3CS97 or A0A2K3DRF6

54. (S)-hydroxydecanoyl-CoA:NAD oxidoreductase (reversible) (No1)
   4.9017e-08 prot_A0A2K3CS97 [cytosol] + pmet_HACD4_REV [glyoxysome] → (S)-3-Hydroxydecanoyl-CoA [glyoxysome] + NAD+ [glyoxysome]
   Genes: A0A2K3CS97

55. (S)-hydroxydecanoyl-CoA:NAD oxidoreductase (reversible) (No2)
   4.9017e-08 prot_A0A2K3DRF6 [cytosol] + pmet_HACD4_REV [glyoxysome] → (S)-3-Hydroxydecanoyl-CoA [glyoxysome] + NAD+ [glyoxysome]
   Genes: A0A2K3DRF6

56. (S)-hydroxydecanoyl-CoA:NAD oxidoreductase (No2)
   4.9017e-08 prot_A0A2K3DRF6 [cytosol] + pmet_HACD4 [glyoxysome] → 3-Oxodecanoyl-CoA [glyoxysome] + H+ [glyoxysome] + NADH [glyoxysome]
   Genes: A0A2K3DRF6

57. Octanoyl-CoA:oxygen 2-oxidoreductase, EC 1.3.99.-, 1.3.3.6
   FAD + Octanoyl-CoA (n-C8:0CoA) → FADH2 + trans-Oct-2-enoyl-CoA  (glyoxysome)
   Genes: A0A2K3CUM5 or A0A2K3CU56 or A0A2K3CS90 or A0A2K3DRX6 or A0A2K3DRY2 or A0A2K3D821 or A0A2K3CVE5

58. (S)-Hydroxyoctanoyl-CoA hydro-lyase, EC 4.2.1.17
   H2O + trans-Oct-2-enoyl-CoA → (S)-3-Hydroxyoctanoyl-CoA  (glyoxysome)
   Genes: A0A2K3DRF6

59. (S)-Hydroxyoctanoyl-CoA hydro-lyase (reversible), EC 4.2.1.17
   (S)-3-Hydroxyoctanoyl-CoA → H2O + trans-Oct-2-enoyl-CoA  (glyoxysome)
   Genes: A0A2K3DRF6

60. (S)-hydroxyoctanoyl-CoA:NAD oxidoreductase (arm)
   (S)-3-Hydroxyoctanoyl-CoA + NAD+ → pmet_HACD3  (glyoxysome)
   Genes: A0A2K3CS97 or A0A2K3DRF6

61. (S)-hydroxyoctanoyl-CoA:NAD oxidoreductase (No1)
   4.9017e-08 prot_A0A2K3CS97 [cytosol] + pmet_HACD3 [glyoxysome] → 3-Oxooctanoyl-CoA [glyoxysome] + H+ [glyoxysome] + NADH [glyoxysome]
   Genes: A0A2K3CS97

62. (S)-hydroxyoctanoyl-CoA:NAD oxidoreductase (reversible) (arm)
   3-Oxooctanoyl-CoA + H+ + NADH → pmet_HACD3_REV  (glyoxysome)
   Genes: A0A2K3CS97 or A0A2K3DRF6

63. (S)-hydroxyoctanoyl-CoA:NAD oxidoreductase (reversible) (No1)
   4.9017e-08 prot_A0A2K3CS97 [cytosol] + pmet_HACD3_REV [glyoxysome] → (S)-3-Hydroxyoctanoyl-CoA [glyoxysome] + NAD+ [glyoxysome]
   Genes: A0A2K3CS97

64. (S)-hydroxyoctanoyl-CoA:NAD oxidoreductase (reversible) (No2)
   4.9017e-08 prot_A0A2K3DRF6 [cytosol] + pmet_HACD3_REV [glyoxysome] → (S)-3-Hydroxyoctanoyl-CoA [glyoxysome] + NAD+ [glyoxysome]
   Genes: A0A2K3DRF6

65. (S)-hydroxyoctanoyl-CoA:NAD oxidoreductase (No2)
   4.9017e-08 prot_A0A2K3DRF6 [cytosol] + pmet_HACD3 [glyoxysome] → 3-Oxooctanoyl-CoA [glyoxysome] + H+ [glyoxysome] + NADH [glyoxysome]
   Genes: A0A2K3DRF6

66. Hexanoyl-CoA:(acceptor) 2,3-oxidoreductase, EC 1.3.99.-, 1.3.99.2, 1.3.3.6
   FAD + Hexanoyl-CoA (n-C6:0CoA) → FADH2 + trans-Hex-2-enoyl-CoA  (glyoxysome)
   Genes: A0A2K3CUM5 or A0A2K3CU56 or A0A2K3CS90 or A0A2K3DRX6 or A0A2K3DRY2 or A0A2K3D821 or A0A2K3CVE5

67. (S)-Hydroxyhexanoyl-CoA hydro-lyase, EC 4.2.1.17
   H2O + trans-Hex-2-enoyl-CoA → (S)-3-Hydroxyhexanoyl-CoA  (glyoxysome)
   Genes: A0A2K3DRF6

68. (S)-Hydroxyhexanoyl-CoA hydro-lyase (reversible), EC 4.2.1.17
   (S)-3-Hydroxyhexanoyl-CoA → H2O + trans-Hex-2-enoyl-CoA  (glyoxysome)
   Genes: A0A2K3DRF6

69. (S)-hydroxyhexanoyl-CoA:NAD oxidoreductase (arm)
   (S)-3-Hydroxyhexanoyl-CoA + NAD+ → pmet_HACD2  (glyoxysome)
   Genes: A0A2K3CS97 or A0A2K3DRF6

70. (S)-hydroxyhexanoyl-CoA:NAD oxidoreductase (No1)
   4.9017e-08 prot_A0A2K3CS97 [cytosol] + pmet_HACD2 [glyoxysome] → 3-Oxohexanoyl-CoA [glyoxysome] + H+ [glyoxysome] + NADH [glyoxysome]
   Genes: A0A2K3CS97

71. (S)-hydroxyhexanoyl-CoA:NAD oxidoreductase (reversible) (arm)
   3-Oxohexanoyl-CoA + H+ + NADH → pmet_HACD2_REV  (glyoxysome)
   Genes: A0A2K3CS97 or A0A2K3DRF6

72. (S)-hydroxyhexanoyl-CoA:NAD oxidoreductase (reversible) (No1)
   4.9017e-08 prot_A0A2K3CS97 [cytosol] + pmet_HACD2_REV [glyoxysome] → (S)-3-Hydroxyhexanoyl-CoA [glyoxysome] + NAD+ [glyoxysome]
   Genes: A0A2K3CS97

73. (S)-hydroxyhexanoyl-CoA:NAD oxidoreductase (reversible) (No2)
   4.9017e-08 prot_A0A2K3DRF6 [cytosol] + pmet_HACD2_REV [glyoxysome] → (S)-3-Hydroxyhexanoyl-CoA [glyoxysome] + NAD+ [glyoxysome]
   Genes: A0A2K3DRF6

74. (S)-hydroxyhexanoyl-CoA:NAD oxidoreductase (No2)
   4.9017e-08 prot_A0A2K3DRF6 [cytosol] + pmet_HACD2 [glyoxysome] → 3-Oxohexanoyl-CoA [glyoxysome] + H+ [glyoxysome] + NADH [glyoxysome]
   Genes: A0A2K3DRF6

75. Butanoyl-CoA:oxygen 2-oxidoreductase, EC 1.3.99.-, 1.3.99.2, 1.3.3.6
   Butanoyl-CoA + FAD → Crotonoyl-CoA + FADH2  (glyoxysome)
   Genes: A0A2K3CUM5 or A0A2K3CU56 or A0A2K3CS90 or A0A2K3DRX6 or A0A2K3DRY2 or A0A2K3D821 or A0A2K3CVE5

76. (S)-3-Hydroxybutanoyl-CoA hydro-lyase, EC 4.2.1.17
   Crotonoyl-CoA + H2O → (S)-3-Hydroxybutanoyl-CoA  (glyoxysome)
   Genes: A0A2K3DRF6

77. (S)-3-Hydroxybutanoyl-CoA hydro-lyase (reversible), EC 4.2.1.17
   (S)-3-Hydroxybutanoyl-CoA → Crotonoyl-CoA + H2O  (glyoxysome)
   Genes: A0A2K3DRF6

78. (S)-3-Hydroxybutanoyl-CoA:NAD oxidoreductase (arm)
   (S)-3-Hydroxybutanoyl-CoA + NAD+ → pmet_HACD1  (glyoxysome)
   Genes: A0A2K3CS97 or A0A2K3DRF6

79. (S)-3-Hydroxybutanoyl-CoA:NAD oxidoreductase (No1)
   1.8519e-05 prot_A0A2K3CS97 [cytosol] + pmet_HACD1 [glyoxysome] → Acetoacetyl-CoA [glyoxysome] + H+ [glyoxysome] + NADH [glyoxysome]
   Genes: A0A2K3CS97

80. (S)-3-Hydroxybutanoyl-CoA:NAD oxidoreductase (reversible) (arm)
   Acetoacetyl-CoA + H+ + NADH → pmet_HACD1_REV  (glyoxysome)
   Genes: A0A2K3CS97 or A0A2K3DRF6

81. (S)-3-Hydroxybutanoyl-CoA:NAD oxidoreductase (reversible) (No1)
   2.1583e-07 prot_A0A2K3CS97 [cytosol] + pmet_HACD1_REV [glyoxysome] → (S)-3-Hydroxybutanoyl-CoA [glyoxysome] + NAD+ [glyoxysome]
   Genes: A0A2K3CS97

82. (S)-3-Hydroxybutanoyl-CoA:NAD oxidoreductase (reversible) (No2)
   2.1583e-07 prot_A0A2K3DRF6 [cytosol] + pmet_HACD1_REV [glyoxysome] → (S)-3-Hydroxybutanoyl-CoA [glyoxysome] + NAD+ [glyoxysome]
   Genes: A0A2K3DRF6

83. (S)-3-Hydroxybutanoyl-CoA:NAD oxidoreductase (No2)
   1.8519e-05 prot_A0A2K3DRF6 [cytosol] + pmet_HACD1 [glyoxysome] → Acetoacetyl-CoA [glyoxysome] + H+ [glyoxysome] + NADH [glyoxysome]
   Genes: A0A2K3DRF6

84. butanoyl-CoA:acetyl-CoA C-butanoyltransferase (No2)
   pmet_ACACT2 [glyoxysome] + 1.8769e-05 prot_A0A2K3E3R4 [cytosol] → Acetyl-CoA [glyoxysome] + Butanoyl-CoA [glyoxysome]
   Genes: A0A2K3E3R4

85. butanoyl-CoA:acetyl-CoA C-butanoyltransferase (reversible) (No2)
   0.00019841 prot_A0A2K3E3R4 [cytosol] + pmet_ACACT2_REV [glyoxysome] → 3-Oxohexanoyl-CoA [glyoxysome] + CoA [glyoxysome]
   Genes: A0A2K3E3R4

86. Tetradecanoyl-CoA:(acceptor) 2,3-oxidoreductase, EC 1.3.99.-, 1.3.3.6
   FAD + Tetradecanoyl-CoA (n-C14:0CoA) → FADH2 + trans-Tetradec-2-enoyl-CoA  (glyoxysome)
   Genes: A0A2K3CUM5 or A0A2K3CU56 or A0A2K3CS90 or A0A2K3DRX6 or A0A2K3DRY2 or A0A2K3D821 or A0A2K3CVE5

87. (S)-3-Hydroxyhexadecanoyl-CoA:NAD oxidoreductase (No2)
   4.9017e-08 prot_A0A2K3DRF6 [cytosol] + pmet_HACD7 [glyoxysome] → 3-Oxohexadecanoyl-CoA [glyoxysome] + H+ [glyoxysome] + NADH [glyoxysome]
   Genes: A0A2K3DRF6

88. Coniferonic acid:CoA ligase (AMP-forming) (No1)
   ATP + coniferonic acid (18:4(5Z,9Z,12Z,15Z)) + CoA + 0.0095785 prot_A8JH58 → AMP + coniferonyl-coa + H+ + Diphosphate  (cytosol)

89. Palmitate:CoA ligase (AMP-forming) (No1)
   ATP + CoA + Hexadecanoate (n-C16:0) + 0.0095785 prot_A8JH58 → AMP + Palmitoyl-CoA (n-C16:0CoA) + Diphosphate  (cytosol)

90. Linoleic acid:CoA ligase (AMP-forming) (No1)
   ATP + CoA + linoleic acid (all cis C18:2) n-6 + 0.0095785 prot_A8JH58 → AMP + linoleic coenzyme A + Diphosphate  (cytosol)

91. alpha-Linolenic acid:CoA ligase (AMP-forming) (No1)
   ATP + CoA + alpha-Linolenic acid, C18:3, n-3 + 0.0095785 prot_A8JH58 → AMP + alpha-Linolenoyl-CoA + Diphosphate  (cytosol)

92. gamma-Linolenic acid:CoA ligase (AMP-forming) (No1)
   ATP + CoA + gamma-linolenic acid + 0.0095785 prot_A8JH58 → AMP + gamma-linolenoyl-CoA + Diphosphate  (cytosol)

93. Pinolenic acid:CoA ligase (AMP-forming) (No1)
   ATP + CoA + pinolenic acid (18:3(5Z,9Z,12Z)) + 0.0095785 prot_A8JH58 → AMP + pinolenyl-coa + Diphosphate  (cytosol)

94. fatty acid omega-hydroxylase (12:0), EC 1.14.19.1
   Reduced flavoprotein (cytochrome P-450) + Dodecanoate (n-C12:0) + O2 → Oxidized flavoprotein (cytochrome P-450) + H2O + omega hydroxy dodecanoate (n-C12:0)  (chloroplast)
   Genes: A0A2K3DVX0 and A0A2K3DTI8

95. cytochrome P-450 reductase, chloroplast (No1)
   Oxidized flavoprotein (cytochrome P-450) [chloroplast] + H+ [chloroplast] + NADPH [chloroplast] + 2.7233e-05 prot_A0A2K3E7B7 [cytosol] → Reduced flavoprotein (cytochrome P-450) [chloroplast] + NADP+ [chloroplast]
   Genes: A0A2K3E7B7

96. fatty acid omega-hydroxylase (14:0), EC 1.14.19.1
   Reduced flavoprotein (cytochrome P-450) + O2 + tetradecanoate (n-C14:0) → Oxidized flavoprotein (cytochrome P-450) + H2O + omega hydroxy tetradecanoate (n-C14:0)  (chloroplast)
   Genes: A0A2K3DVX0 and A0A2K3DTI8

97. fatty acid omega-hydroxylase (16:0), EC 1.14.19.1
   Reduced flavoprotein (cytochrome P-450) + Hexadecanoate (n-C16:0) + O2 → Oxidized flavoprotein (cytochrome P-450) + H2O + omega hydroxy hexadecanoate (n-C16:0)  (chloroplast)
   Genes: A0A2K3DVX0 and A0A2K3DTI8

98. fatty acid omega-hydroxylase (18:1(9Z)), EC 1.14.19.1
   Reduced flavoprotein (cytochrome P-450) + O2 + octadecenoate (18:1(9Z)) → Oxidized flavoprotein (cytochrome P-450) + H2O + omega hydroxy octadecenoate (18:1(9Z))  (chloroplast)
   Genes: A0A2K3DVX0 and A0A2K3DTI8

99. fatty acid omega-hydroxylase (18:2(9Z,12Z)), EC 1.14.19.1
   Reduced flavoprotein (cytochrome P-450) + linoleic acid (all cis C18:2) n-6 + O2 → Oxidized flavoprotein (cytochrome P-450) + H2O + omega hydroxy linoleate (18:2(9Z,12Z))  (chloroplast)
   Genes: A0A2K3DVX0 and A0A2K3DTI8

100. cytochrome P-450 reductase, chloroplast (reversible) (No1)
   Reduced flavoprotein (cytochrome P-450) [chloroplast] + NADP+ [chloroplast] + 2.7233e-05 prot_A0A2K3E7B7 [cytosol] → Oxidized flavoprotein (cytochrome P-450) [chloroplast] + H+ [chloroplast] + NADPH [chloroplast]
   Genes: A0A2K3E7B7

Genes: A0A2K3E3R4, A0A2K3DRF6, Q6UKY5, A0A2K3DQU5, A0A2K3CUM5, A0A2K3CU56, A0A2K3CS90, A0A2K3DRX6, A0A2K3DRY2, A0A2K3D821, A0A2K3CVE5, A0A2K3DVX0, A0A2K3DTI8, A8J6J6, A0A2K3E7B7, A0A2K3CS97